blankName (saracardoso/Metabolic_Models): Carnitine shuttle (mitochondrial)
Organism: Homo sapiens
112 reactions and 8 genes.

reaction | equation | compartment | EC | gene rule | PMID
MAR00161 | CoA + O-butanoylcarnitine → butyryl-CoA + L-carnitine | mitochondria | 2.3.1.7 | CRAT or CPT2 | 12133002, 4475632, 5810070 Closed in the default model.
MAR00162 | L-carnitine [mitochondria] + L-octanoylcarnitine [cytosol] → L-carnitine [cytosol] + L-octanoylcarnitine [mitochondria] | several | - | SLC25A20 | 14598172, 18406340, 6361812, 8132483, 1735445, 1988962, 2351134, 2355017, 7892212 Closed in the default model.
MAR00160 | L-carnitine [cytosol] + O-butanoylcarnitine [mitochondria] → L-carnitine [mitochondria] + O-butanoylcarnitine [cytosol] | several | - | SLC25A20 | 14598172, 18406340, 6361812, 8132483, 1735445, 1988962, 2351134, 2355017, 7892212 Closed in the default model.
MAR02592 | L-carnitine [mitochondria] + O-acetylcarnitine [cytosol] → L-carnitine [cytosol] + O-acetylcarnitine [mitochondria] | several | - | SLC25A20 or SLC25A29 | 14598172, 18406340, 6361812, 8132483, 1735445, 1988962, 2351134, 2355017, 7892212 Closed in the default model.
MAR02596 | L-carnitine [cytosol] + O-propanoylcarnitine [mitochondria] → L-carnitine [mitochondria] + O-propanoylcarnitine [cytosol] | several | - | SLC25A20 or SLC25A29 | 14598172, 18406340, 6361812, 8132483, 1735445, 1988962, 2351134, 2355017, 7892212 Closed in the default model.
MAR02593 | CoA + O-acetylcarnitine ⇌ acetyl-CoA + L-carnitine | mitochondria | 2.3.1.7 | CRAT or CPT2 | 14598172, 2351134, 6361812, 8132483
MAR02600 | L-carnitine [mitochondria] + malonyl-carnitin [cytosol] → L-carnitine [cytosol] + malonyl-carnitin [mitochondria] | several | - | SLC22A9 or SLC22A1 or SLC25A20 or SLC25A29 or SLC22A4 | 14598172, 18406340, 6361812, 8132483, 1735445, 1988962, 2351134, 2355017, 7892212 Closed in the default model.
MAR02603 | dodecanoylcarnitine [mitochondria] + L-carnitine [cytosol] → dodecanoylcarnitine [cytosol] + L-carnitine [mitochondria] | several | - | SLC22A9 or SLC22A1 or SLC25A20 or SLC25A29 or SLC22A4 | - Closed in the default model.
MAR02613 | (9E)-tetradecenoyl-CoA + L-carnitine → CoA + tetradecenoylcarnitine(5) | mitochondria | 2.3.1.7 | CRAT or CPT2 | - Closed in the default model.
MAR02612 | L-carnitine [cytosol] + tetradecenoylcarnitine(5) [mitochondria] → L-carnitine [mitochondria] + tetradecenoylcarnitine(5) [cytosol] | several | - | SLC22A9 or SLC22A1 or SLC25A20 or SLC25A29 or SLC22A4 | - Closed in the default model.
MAR02618 | (7Z)-tetradecenoyl-CoA + L-carnitine → CoA + tetradecenoylcarnitine(7) | mitochondria | 2.3.1.7 | CRAT or CPT2 | - Closed in the default model.
MAR02616 | L-carnitine [cytosol] + tetradecenoylcarnitine(7) [mitochondria] → L-carnitine [mitochondria] + tetradecenoylcarnitine(7) [cytosol] | several | - | SLC22A9 or SLC22A1 or SLC25A20 or SLC25A29 or SLC22A4 | - Closed in the default model.
MAR02622 | 5-tetradecenoyl-CoA + L-carnitine → CoA + tetradecenoylcarnitine(9) | mitochondria | 2.3.1.7 | CRAT or CPT2 | - Closed in the default model.
MAR02621 | L-carnitine [cytosol] + tetradecenoylcarnitine(9) [mitochondria] → L-carnitine [mitochondria] + tetradecenoylcarnitine(9) [cytosol] | several | - | SLC22A9 or SLC22A1 or SLC25A20 or SLC25A29 or SLC22A4 | - Closed in the default model.
MAR02629 | L-carnitine [cytosol] + L-palmitoylcarnitine [mitochondria] ⇌ L-carnitine [mitochondria] + L-palmitoylcarnitine [cytosol] | several | - | SLC22A9 or SLC22A1 or SLC25A20 or SLC25A29 or SLC22A4 | 14598172, 18406340, 6361812, 8132483, 1735445, 1988962, 2351134, 2355017, 7892212, 9399886
MAR02630 | CoA + L-palmitoylcarnitine ⇌ L-carnitine + palmitoyl-CoA | mitochondria | 2.3.1.7 | CRAT or CPT2 | 1735445, 1988962, 2355017, 6361812, 7892212, 7711730
MAR02634 | hexadecenoylcarnitine(9) [mitochondria] + L-carnitine [cytosol] ⇌ hexadecenoylcarnitine(9) [cytosol] + L-carnitine [mitochondria] | several | - | SLC22A9 or SLC22A1 or SLC25A20 or SLC25A29 or SLC22A4 | -
MAR02635 | 7-hexadecenoyl-CoA + L-carnitine → CoA + hexadecenoylcarnitine(9) | mitochondria | 2.3.1.7 | CRAT or CPT2 | - Closed in the default model.
MAR02644 | heptadecanoylcarnitine [mitochondria] + L-carnitine [cytosol] ⇌ heptadecanoylcarnitine [cytosol] + L-carnitine [mitochondria] | several | - | SLC22A9 or SLC22A1 or SLC25A20 or SLC25A29 or SLC22A4 | -
MAR02646 | CoA + heptadecanoylcarnitine ⇌ heptadecanoyl-CoA + L-carnitine | mitochondria | 2.3.1.7 | CRAT or CPT2 | -
MAR02650 | (10Z)-heptadecenoyl-CoA + L-carnitine → CoA + heptadecenoylcarnitine(7) | mitochondria | 2.3.1.7 | CRAT or CPT2 | - Closed in the default model.
MAR02649 | heptadecenoylcarnitine(7) [mitochondria] + L-carnitine [cytosol] → heptadecenoylcarnitine(7) [cytosol] + L-carnitine [mitochondria] | several | - | SLC22A9 or SLC22A1 or SLC25A20 or SLC25A29 or SLC22A4 | - Closed in the default model.
MAR02653 | 9-heptadecenoyl-CoA + L-carnitine → CoA + heptadecenoylcarnitine(8) | mitochondria | 2.3.1.7 | CRAT or CPT2 | - Closed in the default model.
MAR02652 | heptadecenoylcarnitine(8) [mitochondria] + L-carnitine [cytosol] → heptadecenoylcarnitine(8) [cytosol] + L-carnitine [mitochondria] | several | - | SLC22A9 or SLC22A1 or SLC25A20 or SLC25A29 or SLC22A4 | - Closed in the default model.
MAR02655 | L-carnitine [cytosol] + stearoylcarnitine [mitochondria] ⇌ L-carnitine [mitochondria] + stearoylcarnitine [cytosol] | several | - | SLC22A9 or SLC22A1 or SLC25A20 or SLC25A29 or SLC22A4 | -
MAR02656 | CoA + stearoylcarnitine ⇌ L-carnitine + stearoyl-CoA | mitochondria | 2.3.1.7 | CRAT or CPT2 | -
MAR02658 | L-carnitine [cytosol] + octadecenoylcarnitine(5) [mitochondria] ⇌ L-carnitine [mitochondria] + octadecenoylcarnitine(5) [cytosol] | several | - | SLC22A9 or SLC22A1 or SLC25A20 or SLC25A29 or SLC22A4 | -
MAR02659 | (13Z)-octadecenoyl-CoA + L-carnitine → CoA + octadecenoylcarnitine(5) | mitochondria | 2.3.1.7 | CRAT or CPT2 | - Closed in the default model.
MAR02667 | (9E)-octadecenoylcarnitine [cytosol] + L-carnitine [mitochondria] → (9E)-octadecenoylcarnitine [mitochondria] + L-carnitine [cytosol] | several | - | SLC22A9 or SLC22A1 or SLC25A20 or SLC25A29 or SLC22A4 | - Closed in the default model.
MAR02606 | L-carnitine [cytosol] + tridecanoylcarnitine [mitochondria] → L-carnitine [mitochondria] + tridecanoylcarnitine [cytosol] | several | - | SLC22A9 or SLC22A1 or SLC25A20 or SLC25A29 or SLC22A4 | - Closed in the default model.
MAR02668 | (9E)-octadecenoyl-CoA + L-carnitine → (9E)-octadecenoylcarnitine + CoA | mitochondria | 2.3.1.7 | CRAT or CPT2 | - Closed in the default model.
MAR02671 | (7Z)-octadecenoyl-CoA + L-carnitine → CoA + octadecenoylcarnitine(11) | mitochondria | 2.3.1.7 | CRAT or CPT2 | - Closed in the default model.
MAR02670 | L-carnitine [cytosol] + octadecenoylcarnitine(11) [mitochondria] → L-carnitine [mitochondria] + octadecenoylcarnitine(11) [cytosol] | several | - | SLC22A9 or SLC22A1 or SLC25A20 or SLC25A29 or SLC22A4 | - Closed in the default model.
MAR02673 | (6Z,9Z)-octadecadienoylcarnitine [cytosol] + L-carnitine [mitochondria] ⇌ (6Z,9Z)-octadecadienoylcarnitine [mitochondria] + L-carnitine [cytosol] | several | - | SLC22A9 or SLC22A1 or SLC25A20 or SLC25A29 or SLC22A4 | -
MAR02674 | (6Z,9Z)-octadecadienoyl-CoA + L-carnitine ⇌ (6Z,9Z)-octadecadienoylcarnitine + CoA | mitochondria | 2.3.1.7 | CRAT or CPT2 | -
MAR02609 | L-carnitine [cytosol] + tetradecanoylcarnitine [mitochondria] → L-carnitine [mitochondria] + tetradecanoylcarnitine [cytosol] | several | - | SLC22A9 or SLC22A1 or SLC25A20 or SLC25A29 or SLC22A4 | - Closed in the default model.
MAR02676 | L-carnitine [cytosol] + nonadecanoylcarnitine [mitochondria] ⇌ L-carnitine [mitochondria] + nonadecanoylcarnitine [cytosol] | several | - | SLC22A9 or SLC22A1 or SLC25A20 or SLC25A29 or SLC22A4 | -
MAR02677 | CoA + nonadecanoylcarnitine ⇌ L-carnitine + nonadecanoyl-CoA | mitochondria | 2.3.1.7 | CRAT or CPT2 | -
MAR02682 | eicosenoylcarnitine(7) [mitochondria] + L-carnitine [cytosol] ⇌ eicosenoylcarnitine(7) [cytosol] + L-carnitine [mitochondria] | several | - | SLC22A9 or SLC22A1 or SLC25A20 or SLC25A29 or SLC22A4 | -
MAR02683 | (13Z)-eicosenoyl-CoA + L-carnitine ⇌ CoA + eicosenoylcarnitine(7) | mitochondria | 2.3.1.7 | CRAT or CPT2 | -
MAR02686 | (11Z)-eicosenoyl-CoA + L-carnitine → CoA + eicosenoylcarnitine(9) | mitochondria | 2.3.1.7 | CRAT or CPT2 | - Closed in the default model.
MAR02685 | eicosenoylcarnitine(9) [mitochondria] + L-carnitine [cytosol] → eicosenoylcarnitine(9) [cytosol] + L-carnitine [mitochondria] | several | - | SLC22A9 or SLC22A1 or SLC25A20 or SLC25A29 or SLC22A4 | - Closed in the default model.
MAR02689 | 9-eicosenoyl-CoA + L-carnitine → CoA + eicosenoylcarnitine(11) | mitochondria | 2.3.1.7 | CRAT or CPT2 | - Closed in the default model.
MAR02688 | eicosenoylcarnitine(11) [mitochondria] + L-carnitine [cytosol] → eicosenoylcarnitine(11) [cytosol] + L-carnitine [mitochondria] | several | - | SLC22A9 or SLC22A1 or SLC25A20 or SLC25A29 or SLC22A4 | - Closed in the default model.
MAR02691 | (8Z,11Z)-eicosadienoylcarnitine [cytosol] + L-carnitine [mitochondria] → (8Z,11Z)-eicosadienoylcarnitine [mitochondria] + L-carnitine [cytosol] | several | - | SLC22A9 or SLC22A1 or SLC25A20 or SLC25A29 or SLC22A4 | - Closed in the default model.
MAR02624 | L-carnitine [cytosol] + pentadecanoylcarnitine [mitochondria] → L-carnitine [mitochondria] + pentadecanoylcarnitine [cytosol] | several | - | SLC22A9 or SLC22A1 or SLC25A20 or SLC25A29 or SLC22A4 | - Closed in the default model.
MAR02692 | (8Z,11Z)-eicosadienoyl-CoA + L-carnitine → (8Z,11Z)-eicosadienoylcarnitine + CoA | mitochondria | 2.3.1.7 | CRAT or CPT2 | - Closed in the default model.
MAR02695 | (5Z,8Z,11Z)-eicosatrienoylcarnitine [cytosol] + L-carnitine [mitochondria] → (5Z,8Z,11Z)-eicosatrienoylcarnitine [mitochondria] + L-carnitine [cytosol] | several | - | SLC22A9 or SLC22A1 or SLC25A20 or SLC25A29 or SLC22A4 | - Closed in the default model.
MAR02638 | L-carnitine [cytosol] + palmitoleoyl-carnitine [mitochondria] → L-carnitine [mitochondria] + palmitoleoyl-carnitine [cytosol] | several | - | SLC22A9 or SLC22A1 or SLC25A20 or SLC25A29 or SLC22A4 | 14598172, 18406340, 6361812, 8132483, 1735445, 1988962, 2351134, 2355017, 7892212 Closed in the default model.
MAR02697 | (5Z,8Z,11Z)-eicosatrienoyl-CoA + L-carnitine → (5Z,8Z,11Z)-eicosatrienoylcarnitine + CoA | mitochondria | 2.3.1.7 | CRAT or CPT2 | - Closed in the default model.
MAR02700 | heneicosanoylcarnitine [mitochondria] + L-carnitine [cytosol] ⇌ heneicosanoylcarnitine [cytosol] + L-carnitine [mitochondria] | several | - | SLC22A9 or SLC22A1 or SLC25A20 or SLC25A29 or SLC22A4 | -
MAR02701 | CoA + heneicosanoylcarnitine ⇌ heneicosanoyl-CoA + L-carnitine | mitochondria | 2.3.1.7 | CRAT or CPT2 | -
MAR02703 | docosanoylcarnitine [mitochondria] + L-carnitine [cytosol] ⇌ docosanoylcarnitine [cytosol] + L-carnitine [mitochondria] | several | - | SLC22A9 or SLC22A1 or SLC25A20 or SLC25A29 or SLC22A4 | -
MAR02704 | CoA + docosanoylcarnitine ⇌ docosanoyl-CoA + L-carnitine | mitochondria | 2.3.1.7 | CRAT or CPT2 | -
MAR02706 | docosenoylcarnitine [mitochondria] + L-carnitine [cytosol] ⇌ docosenoylcarnitine [cytosol] + L-carnitine [mitochondria] | several | - | SLC22A9 or SLC22A1 or SLC25A20 or SLC25A29 or SLC22A4 | -
MAR02707 | (13Z)-docosenoyl-CoA + L-carnitine ⇌ CoA + docosenoylcarnitine | mitochondria | 2.3.1.7 | CRAT or CPT2 | -
MAR02710 | (11Z)-docosenoyl-CoA + L-carnitine → CoA + docosenoylcarnitine(11) | mitochondria | 2.3.1.7 | CRAT or CPT2 | - Closed in the default model.
MAR02709 | docosenoylcarnitine(11) [mitochondria] + L-carnitine [cytosol] → docosenoylcarnitine(11) [cytosol] + L-carnitine [mitochondria] | several | - | SLC22A9 or SLC22A1 or SLC25A20 or SLC25A29 or SLC22A4 | - Closed in the default model.
MAR02715 | (6Z,9Z,12Z,15Z)-octadecatetraenoylcarnitine [cytosol] + L-carnitine [mitochondria] ⇌ (6Z,9Z,12Z,15Z)-octadecatetraenoylcarnitine [mitochondria] + L-carnitine [cytosol] | several | - | SLC22A9 or SLC22A1 or SLC25A20 or SLC25A29 or SLC22A4 | -
MAR02716 | (6Z,9Z,12Z,15Z)-octadecatetraenoyl-CoA + L-carnitine ⇌ (6Z,9Z,12Z,15Z)-octadecatetraenoylcarnitine + CoA | mitochondria | 2.3.1.7 | CRAT or CPT2 | -
MAR02661 | L-carnitine [cytosol] + octadecenoylcarnitine(7) [mitochondria] → L-carnitine [mitochondria] + octadecenoylcarnitine(7) [cytosol] | several | - | SLC22A9 or SLC22A1 or SLC25A20 or SLC25A29 or SLC22A4 | - Closed in the default model.
MAR02718 | (8Z,11Z,14Z,17Z)-eicosatetraenoylcarnitine [cytosol] + L-carnitine [mitochondria] → (8Z,11Z,14Z,17Z)-eicosatetraenoylcarnitine [mitochondria] + L-carnitine [cytosol] | several | - | SLC22A9 or SLC22A1 or SLC25A20 or SLC25A29 or SLC22A4 | - Closed in the default model.
MAR02664 | L-carnitine [cytosol] + L-oleoylcarnitine [mitochondria] → L-carnitine [mitochondria] + L-oleoylcarnitine [cytosol] | several | - | SLC22A9 or SLC22A1 or SLC25A20 or SLC25A29 or SLC22A4 | 14598172, 18406340, 6361812, 8132483, 1735445, 1988962, 2351134, 2355017, 7892212 Closed in the default model.
MAR02719 | (8Z,11Z,14Z,17Z)-eicosatetraenoyl-CoA + L-carnitine → (8Z,11Z,14Z,17Z)-eicosatetraenoylcarnitine + CoA | mitochondria | 2.3.1.7 | CRAT or CPT2 | - Closed in the default model.
MAR02722 | (5Z,8Z,11Z,14Z,17Z)-eicosapentaenoylcarnitine [cytosol] + L-carnitine [mitochondria] → (5Z,8Z,11Z,14Z,17Z)-eicosapentaenoylcarnitine [mitochondria] + L-carnitine [cytosol] | several | - | SLC22A9 or SLC22A1 or SLC25A20 or SLC25A29 or SLC22A4 | - Closed in the default model.
MAR02679 | eicosanoylcarnitine [mitochondria] + L-carnitine [cytosol] → eicosanoylcarnitine [cytosol] + L-carnitine [mitochondria] | several | - | SLC22A9 or SLC22A1 or SLC25A20 or SLC25A29 or SLC22A4 | - Closed in the default model.
MAR02724 | (5Z,8Z,11Z,14Z,17Z)-eicosapentaenoyl-CoA + L-carnitine → (5Z,8Z,11Z,14Z,17Z)-eicosapentaenoylcarnitine + CoA | mitochondria | 2.3.1.7 | CRAT or CPT2 | - Closed in the default model.
MAR02727 | (7Z,10Z,13Z,16Z,19Z)-docosapentaenoylcarnitine [cytosol] + L-carnitine [mitochondria] → (7Z,10Z,13Z,16Z,19Z)-docosapentaenoylcarnitine [mitochondria] + L-carnitine [cytosol] | several | - | SLC22A9 or SLC22A1 or SLC25A20 or SLC25A29 or SLC22A4 | - Closed in the default model.
MAR02712 | L-carnitine [cytosol] + octadecatrienoylcarnitine [mitochondria] → L-carnitine [mitochondria] + octadecatrienoylcarnitine [cytosol] | several | - | SLC22A9 or SLC22A1 or SLC25A20 or SLC25A29 or SLC22A4 | - Closed in the default model.
MAR02729 | (7Z,10Z,13Z,16Z,19Z)-docosapentaenoyl-CoA + L-carnitine → (7Z,10Z,13Z,16Z,19Z)-docosapentaenoylcarnitine + CoA | mitochondria | 2.3.1.7 | CRAT or CPT2 | - Closed in the default model.
MAR02731 | docosahexaenoylcarnitine [mitochondria] + L-carnitine [cytosol] ⇌ docosahexaenoylcarnitine [cytosol] + L-carnitine [mitochondria] | several | - | SLC22A9 or SLC22A1 or SLC25A20 or SLC25A29 or SLC22A4 | -
MAR02732 | (4Z,7Z,10Z,13Z,16Z,19Z)-docosahexaenoyl-CoA + L-carnitine ⇌ CoA + docosahexaenoylcarnitine | mitochondria | 2.3.1.7 | CRAT or CPT2 | -
MAR02734 | (11Z,14Z,17Z)-eicosatrienoylcarnitine [cytosol] + L-carnitine [mitochondria] → (11Z,14Z,17Z)-eicosatrienoylcarnitine [mitochondria] + L-carnitine [cytosol] | several | - | SLC22A9 or SLC22A1 or SLC25A20 or SLC25A29 or SLC22A4 | - Closed in the default model.
MAR02744 | L-carnitine [cytosol] + linoleic-carnitine [mitochondria] ⇌ L-carnitine [mitochondria] + linoleic-carnitine [cytosol] | several | - | SLC22A9 or SLC22A1 or SLC25A20 or SLC25A29 or SLC22A4 | -
MAR02735 | (11Z,14Z,17Z)-eicosatrienoyl-CoA + L-carnitine → (11Z,14Z,17Z)-eicosatrienoylcarnitine + CoA | mitochondria | 2.3.1.7 | CRAT or CPT2 | - Closed in the default model.
MAR02737 | 13,16,19-docosatrienoylcarnitine [cytosol] + L-carnitine [mitochondria] → 13,16,19-docosatrienoylcarnitine [mitochondria] + L-carnitine [cytosol] | several | - | SLC22A9 or SLC22A1 or SLC25A20 or SLC25A29 or SLC22A4 | - Closed in the default model.
MAR02748 | gamma-linolenoylcarnitine [mitochondria] + L-carnitine [cytosol] ⇌ gamma-linolenoylcarnitine [cytosol] + L-carnitine [mitochondria] | several | - | SLC22A9 or SLC22A1 or SLC25A20 or SLC25A29 or SLC22A4 | -
MAR02738 | 13,16,19-docosatrienoyl-CoA + L-carnitine → 13,16,19-docosatrienoylcarnitine + CoA | mitochondria | 2.3.1.7 | CRAT or CPT2 | - Closed in the default model.
MAR02740 | 10,13,16,19-docosatetraenoylcarnitine [cytosol] + L-carnitine [mitochondria] → 10,13,16,19-docosatetraenoylcarnitine [mitochondria] + L-carnitine [cytosol] | several | - | SLC22A9 or SLC22A1 or SLC25A20 or SLC25A29 or SLC22A4 | - Closed in the default model.
MAR02753 | eicosatrienoylcarnitine [mitochondria] + L-carnitine [cytosol] → eicosatrienoylcarnitine [cytosol] + L-carnitine [mitochondria] | several | - | SLC22A9 or SLC22A1 or SLC25A20 or SLC25A29 or SLC22A4 | - Closed in the default model.
MAR02741 | 10,13,16,19-docosatetraenoyl-CoA + L-carnitine → 10,13,16,19-docosatetraenoylcarnitine + CoA | mitochondria | 2.3.1.7 | CRAT or CPT2 | - Closed in the default model.
MAR02750 | CoA + gamma-linolenoylcarnitine ⇌ gamma-linolenoyl-CoA + L-carnitine | mitochondria | 2.3.1.7 | CRAT or CPT2 | -
MAR02761 | (7Z,10Z,13Z,16Z)-docosatetraenoyl-CoA + L-carnitine → CoA + ocosatetraenoylcarnitine | mitochondria | 2.3.1.7 | CRAT or CPT2 | - Closed in the default model.
MAR02760 | L-carnitine [cytosol] + ocosatetraenoylcarnitine [mitochondria] → L-carnitine [mitochondria] + ocosatetraenoylcarnitine [cytosol] | several | - | SLC22A9 or SLC22A1 or SLC25A20 or SLC25A29 or SLC22A4 | - Closed in the default model.
MAR02764 | (4Z,7Z,10Z,13Z,16Z)-docosapentaenoylcarnitine [cytosol] + L-carnitine [mitochondria] ⇌ (4Z,7Z,10Z,13Z,16Z)-docosapentaenoylcarnitine [mitochondria] + L-carnitine [cytosol] | several | - | SLC22A9 or SLC22A1 or SLC25A20 or SLC25A29 or SLC22A4 | -
MAR02766 | (4Z,7Z,10Z,13Z,16Z)-docosapentaenoyl-CoA + L-carnitine ⇌ (4Z,7Z,10Z,13Z,16Z)-docosapentaenoylcarnitine + CoA | mitochondria | 2.3.1.7 | CRAT or CPT2 | -
MAR02757 | arachidonyl-carnitine [mitochondria] + L-carnitine [cytosol] → arachidonyl-carnitine [cytosol] + L-carnitine [mitochondria] | several | - | SLC22A9 or SLC22A1 or SLC25A20 or SLC25A29 or SLC22A4 | - Closed in the default model.
MAR02770 | (11Z,14Z)-eicosadienoyl-CoA + L-carnitine → CoA + eicosadienoylcarnitine | mitochondria | 2.3.1.7 | CRAT or CPT2 | - Closed in the default model.
MAR02769 | eicosadienoylcarnitine [mitochondria] + L-carnitine [cytosol] → eicosadienoylcarnitine [cytosol] + L-carnitine [mitochondria] | several | - | SLC22A9 or SLC22A1 or SLC25A20 or SLC25A29 or SLC22A4 | - Closed in the default model.
MAR02772 | (13Z,16Z)-docosadienoylcarnitine [cytosol] + L-carnitine [mitochondria] → (13Z,16Z)-docosadienoylcarnitine [mitochondria] + L-carnitine [cytosol] | several | - | SLC22A9 or SLC22A1 or SLC25A20 or SLC25A29 or SLC22A4 | - Closed in the default model.
MAR03520 | 4,8-dimethylnonanoylcarnitine [cytosol] + L-carnitine [mitochondria] ⇌ 4,8-dimethylnonanoylcarnitine [mitochondria] + L-carnitine [cytosol] | several | - | - | -
MAR03519 | 4(R),8-dimethyl-nonanoyl-CoA + L-carnitine ⇌ 4,8-dimethylnonanoylcarnitine + CoA | mitochondria | - | - | -
MAR02773 | (13Z,16Z)-docosadienoyl-CoA + L-carnitine → (13Z,16Z)-docosadienoylcarnitine + CoA + H+ | mitochondria | 2.3.1.7 | CRAT or CPT2 | - Closed in the default model.
MAR02775 | 10,13,16-docosatrienoylcarnitine [cytosol] + L-carnitine [mitochondria] → 10,13,16-docosatrienoylcarnitine [mitochondria] + L-carnitine [cytosol] | several | - | SLC22A9 or SLC22A1 or SLC25A20 or SLC25A29 or SLC22A4 | - Closed in the default model.
MAR02776 | 10,13,16-docosatrienoyl-CoA + L-carnitine → 10,13,16-docosatrienoylcarnitine + CoA | mitochondria | 2.3.1.7 | CRAT or CPT2 | - Closed in the default model.
MAR08417 | 2(S),6-dimethyl-heptanoyl-CoA + L-carnitine ⇌ 2,6-dimethylheptanoyl-carnitine + CoA | mitochondria | - | - | -
MAR08418 | 2,6-dimethylheptanoyl-carnitine [cytosol] + L-carnitine [mitochondria] → 2,6-dimethylheptanoyl-carnitine [mitochondria] + L-carnitine [cytosol] | several | - | - | - Closed in the default model.
MAR02601 | CoA + malonyl-carnitin → L-carnitine + malonyl-CoA | mitochondria | 2.3.1.7 | CRAT or CPT2 | 1735445, 1988962, 2355017, 6361812, 7892212 Closed in the default model.
MAR00163 | CoA + L-octanoylcarnitine → L-carnitine + octanoyl-CoA | mitochondria | 2.3.1.137 | CROT | 1735445, 1988962, 2355017, 6361812, 7892212 Closed in the default model.
MAR02598 | CoA + O-propanoylcarnitine → L-carnitine + propanoyl-CoA | mitochondria | 2.3.1.7 | CRAT or CPT2 | 12133002, 4475632, 5810070 Closed in the default model.
MAR02604 | CoA + dodecanoylcarnitine → lauroyl-CoA + L-carnitine | mitochondria | 2.3.1.7 | CRAT or CPT2 | - Closed in the default model.
MAR02607 | CoA + tridecanoylcarnitine → L-carnitine + tridecanoyl-CoA | mitochondria | 2.3.1.7 | CRAT or CPT2 | - Closed in the default model.
MAR02610 | CoA + tetradecanoylcarnitine → L-carnitine + myristoyl-CoA | mitochondria | 2.3.1.7 | CRAT or CPT2 | - Closed in the default model.
MAR02625 | CoA + pentadecanoylcarnitine → L-carnitine + pentadecanoyl-CoA | mitochondria | 2.3.1.7 | CRAT or CPT2 | - Closed in the default model.
MAR02640 | CoA + palmitoleoyl-carnitine → L-carnitine + palmitoleoyl-CoA | mitochondria | 2.3.1.7 | CRAT or CPT2 | 1735445, 1988962, 2355017, 6361812, 7892212 Closed in the default model.
MAR02662 | CoA + octadecenoylcarnitine(7) → cis-vaccenoyl-CoA + L-carnitine | mitochondria | 2.3.1.7 | CRAT or CPT2 | - Closed in the default model.
MAR02665 | CoA + L-oleoylcarnitine → L-carnitine + oleoyl-CoA | mitochondria | 2.3.1.7 | CRAT or CPT2 | 1735445, 1988962, 2355017, 6361812, 7892212 Closed in the default model.
MAR02680 | CoA + eicosanoylcarnitine → eicosanoyl-CoA + L-carnitine | mitochondria | 2.3.1.7 | CRAT or CPT2 | - Closed in the default model.
MAR02713 | CoA + octadecatrienoylcarnitine → L-carnitine + linolenoyl-CoA | mitochondria | 2.3.1.7 | CRAT or CPT2 | - Closed in the default model.
MAR02745 | CoA + linoleic-carnitine → L-carnitine + linoleoyl-CoA | mitochondria | 2.3.1.7 | CRAT or CPT2 | -
MAR02754 | CoA + eicosatrienoylcarnitine → dihomo-gamma-linolenoyl-CoA + L-carnitine | mitochondria | 2.3.1.7 | CRAT or CPT2 | - Closed in the default model.
MAR02758 | arachidonyl-carnitine + CoA → arachidonyl-CoA + L-carnitine | mitochondria | 2.3.1.7 | CRAT or CPT2 | - Closed in the default model.